Path2Models BMID000000142055: Phenylalanine, tyrosine and tryptophan biosynthesis
Organism: Pseudomonas denitrificans ATCC 13867
30 reactions and 22 genes.
The model assigns no subsystems; reactions are grouped by the KEGG pathway of their KEGG reaction, so a group may be only a fragment of its pathway. Arrows are two-way because the pipeline did not curate directions.

1. L-serine hydro-lyase [adding 1-C-(indol-3-yl)glycerol 3-phosphate; L-tryptophan and glyceraldehyde-3-phosphate-forming], EC 4.2.1.20
   H2O + D-glyceraldehyde 3-phosphate + L-tryptophan zwitterion <-> L-serine + (1S,2R)-1-C-(indol-3-yl)glycerol 3-phosphate(2-)  (intracellular)
   Genes: H681_00400 or H681_00405

2. (1S,2R)-1-C-(indol-3-yl)glycerol 3-phosphate D-glyceraldehyde-3-phosphate-lyase, EC 4.1.2.8, 4.2.1.20
   indole + D-glyceraldehyde 3-phosphate <-> (1S,2R)-1-C-(indol-3-yl)glycerol 3-phosphate(2-)  (intracellular)
   Genes: H681_00400

3. 1-(2-Carboxyphenylamino)-1-deoxy-D-ribulose-5-phosphate carboxy-lyase(cyclizing), EC 4.1.1.48
   H(+) + 1-(2-carboxylatophenylamino)-1-deoxy-D-ribulose 5-phosphate(3-) <-> CO(2) + H2O + (1S,2R)-1-C-(indol-3-yl)glycerol 3-phosphate(2-)  (intracellular)
   Genes: H681_02600

4. prephenate hydro-lyase (decarboxylating; phenylpyruvate-forming), EC 1.3.1.12, 4.2.1.51, 4.2.1.91
   H(+) + prephenate <-> CO(2) + H2O + keto-phenylpyruvate  (intracellular)
   Genes: H681_17115

5. L-arogenate hydro-lyase (decarboxylating; L-phenylalanine-forming), EC 4.2.1.51, 4.2.1.91
   H(+) + L-arogenate(1-) <-> CO(2) + H2O + L-phenylalanine  (intracellular)
   Genes: H681_17115

6. L-Phenylalanine:2-oxoglutarate aminotransferase, EC 2.6.1.1, 2.6.1.24, 2.6.1.42, 2.6.1.5, 2.6.1.57, 2.6.1.58, 2.6.1.60, 2.6.1.7, 2.6.1.9
   2-oxoglutarate + L-phenylalanine <-> keto-phenylpyruvate + L-glutamate  (intracellular)
   Genes: H681_16815 or H681_17045 or H681_05455 or H681_17110

7. L-tyrosine:2-oxoglutarate aminotransferase, EC 2.6.1.1, 2.6.1.5, 2.6.1.57, 2.6.1.9
   2-oxoglutarate + L-tyrosine zwitterion <-> 3-(4-hydroxyphenyl)pyruvate + L-glutamate  (intracellular)
   Genes: H681_05455 or H681_17110 or H681_16815 or H681_17045

8. L-Tyrosine:oxygen oxidoreductase (deaminating), EC 1.4.3.2
   H(+) + H2O + dioxygen + L-tyrosine zwitterion <-> H(+) + NH4(+) + 3-(4-hydroxyphenyl)pyruvate + hydrogen peroxide  (intracellular)
   Genes: H681_05455 or H681_16815 or H681_17045 or H681_17110

9. L-tyrosine:pyruvate aminotransferase, EC 2.6.1.58
   pyruvate + L-tyrosine zwitterion <-> 3-(4-hydroxyphenyl)pyruvate + L-alanine zwitterion  (intracellular)
   Genes: H681_05455 or H681_16815 or H681_17045 or H681_17110

10. L-phenylalanine:pyruvate aminotransferase, EC 2.6.1.58
   pyruvate + L-phenylalanine <-> keto-phenylpyruvate + L-alanine zwitterion  (intracellular)
   Genes: H681_05455 or H681_16815 or H681_17045 or H681_17110

11. L-phenylalanine:NAD+ oxidoreductase (deaminating), EC 1.4.1.20, 1.4.1.9
   H2O + NAD(+) + L-phenylalanine <-> H(+) + NADH(2-) + NH4(+) + keto-phenylpyruvate  (intracellular)
   Genes: H681_05455 or H681_16815 or H681_17045 or H681_17110

12. shikimate:NAD+ 3-oxidoreductase, EC 1.1.1.-, 1.1.1.25, 1.1.1.282
   H(+) + NADH(2-) + 3-Dehydroshikimate <-> shikimate + NAD(+)  (intracellular)
   Genes: H681_00335

13. ATP:shikimate 3-phosphotransferase, EC 2.7.1.71
   H(+) + 3-phosphoshikimate + ADP <-> ATP + shikimate  (intracellular)
   Genes: H681_22610

14. Shikimate:NADP+ 3-oxidoreductase, EC 1.1.1.25, 1.1.1.282
   H(+) + NADPH + 3-Dehydroshikimate <-> NADP(+) + shikimate  (intracellular)
   Genes: H681_00335

15. Shikimate:pyrroloquinoline-quinone 3-oxidoreductase, EC 1.1.5.8, 1.1.99.25
   3-Dehydroshikimate + pyrroloquinoline quinol(3-) <-> pyrroloquinoline quinone + shikimate  (intracellular)
   Genes: H681_00335

16. chorismate pyruvate-lyase (amino-accepting; anthranilate-forming), EC 4.1.3.27
   H(+) + anthranilate + H2O + pyruvate <-> NH4(+) + chorismate(2-)  (intracellular)
   Genes: H681_02585 or H681_02590

17. 5-O-(1-Carboxyvinyl)-3-phosphoshikimate phosphate-lyase (chorismate-forming), EC 4.2.3.5
   chorismate(2-) + phosphate <-> 5-O-(1-carboxylatovinyl)-3-phosphonatoshikimate  (intracellular)
   Genes: H681_10305

18. Phosphoenolpyruvate:3-phosphoshikimate 5-O-(1-carboxyvinyl)-transferase, EC 2.5.1.19
   3-phosphoshikimate + phosphoenolpyruvate <-> 5-O-(1-carboxylatovinyl)-3-phosphonatoshikimate + phosphate  (intracellular)
   Genes: H681_17105

19. Chorismate pyruvate-lyase (amino-accepting), EC 4.1.3.27
   H(+) + anthranilate + pyruvate + L-glutamate <-> chorismate(2-) + L-glutamine zwitterion  (intracellular)
   Genes: H681_02585 or H681_02590

20. Chorismate pyruvatemutase, EC 5.4.99.5
   chorismate(2-) <-> prephenate  (intracellular)
   Genes: H681_17115

21. L-arogenate:2-oxoglutarate aminotransferase, EC 2.6.1.57, 2.6.1.78
   oxaloacetate + L-arogenate(1-) <-> L-aspartate(1-) + prephenate  (intracellular)
   Genes: H681_16815 or H681_17045

22. L-arogenate:2-oxoglutarate aminotransferase, EC 2.6.1.79
   2-oxoglutarate + L-arogenate(1-) <-> prephenate + L-glutamate  (intracellular)
   Genes: H681_16815 or H681_17045

23. L-Phenylalanine:oxygen oxidoreductase (deaminating), EC 1.4.3.2
   H2O + dioxygen + L-phenylalanine <-> NH4(+) + keto-phenylpyruvate + hydrogen peroxide  (intracellular)
   Genes: H681_05455 or H681_16815 or H681_17045 or H681_17110

24. L-Phenylalanine,tetrahydrobiopterin:oxygen oxidoreductase (4-hydroxylating), EC 1.14.16.1
   5,6,7,8-tetrahydrobiopterin + dioxygen + L-phenylalanine <-> H2O + D-erythro-7,8-dihydrobiopterin + L-tyrosine zwitterion  (intracellular)
   Genes: H681_17035

25. L-serine hydro-lyase (adding indole; L-tryptophan-forming), EC 4.2.1.122, 4.2.1.20
   H2O + L-tryptophan zwitterion <-> indole + L-serine  (intracellular)
   Genes: H681_00405 or H681_00400

26. Phosphoenolpyruvate:D-erythrose-4-phosphate C-(1-carboxyvinyl)transferase (phosphate hydrolysing, 2-carboxy-2-oxoethyl-forming), EC 2.5.1.54, 4.1.2.15
   H2O + D-erythrose 4-phosphate(2-) + phosphoenolpyruvate <-> 7-phospho-2-dehydro-3-deoxy-D-arabino-heptonate + phosphate  (intracellular)
   Genes: H681_03055 or H681_10505 or H681_15675

27. 2-Dehydro-3-deoxy-D-arabino-heptonate 7-phosphate phosphate-lyase (cyclyzing), EC 4.2.3.4, 4.6.1.3
   (-)-3-dehydroquinate + phosphate <-> 7-phospho-2-dehydro-3-deoxy-D-arabino-heptonate  (intracellular)
   Genes: H681_22605

28. N-(5-Phospho-D-ribosyl)anthranilate:pyrophosphate phosphoribosyl-transferase, EC 2.4.2.18
   anthranilate + 5-phosphoribosyl diphosphate <-> diphosphate(3-) + N-(5-phosphonato-beta-D-ribosyl)anthranilate  (intracellular)
   Genes: H681_02595

29. N-(5-Phospho-beta-D-ribosyl)anthranilate ketol-isomerase, EC 5.3.1.24
   N-(5-phosphonato-beta-D-ribosyl)anthranilate <-> 1-(2-carboxylatophenylamino)-1-deoxy-D-ribulose 5-phosphate(3-)  (intracellular)
   Genes: H681_16675

30. 3-Dehydroquinate hydro-lyase, EC 4.2.1.10
   H2O + 3-Dehydroshikimate <-> (-)-3-dehydroquinate  (intracellular)
   Genes: H681_21690